PURINE METABOLISM in an organism or community that the file does not name
Subsystem of reduced_model_S18 (LewisLabUCSD/iCHO3K), a genome-scale metabolic model of an organism or community that the file does not name. It holds 36 reactions and 32 genes.

1. ATP/AMP transport, peroxisomal (r0812)
   atp c10h12n5o13p3 [cytosol] + amp c10h12n5o7p [peroxisome] ⇌ amp c10h12n5o7p [cytosol] + atp c10h12n5o13p3 [peroxisome]
   Genes: Slc25a17

2. Adenosine 5-monophosphate phosphohydrolase (mitochondrial) (r0047), EC 3.1.3.5
   h2o + amp c10h12n5o7p → phosphate + adenosine  (mitochondrion)
   Genes: Nt5c2 or Nt5c1a or Nt5c3a or Nt5c or Nt5e or Nt5c1b or Nt5m

3. 2',3'-Cyclic AMP 3'-nucleotidohydrolase (lysosomal) (23PDE7pl)
   h2o + 2',3'-Cyclic AMP → H+ + 3'-amp(2-)  (lysosome)
   Genes: Cnp

4. 3'-nucleotidase (AMP), lysosome (3NTD7l), EC 3.1.3.6
   h2o + 3'-amp(2-) → phosphate + adenosine  (lysosome)
   Genes: Acp2 or Acp3 or Acp6 or Acp5 or Acp4

5. Adenosine deaminase (ADA), EC 3.5.4.4
   H+ + h2o + adenosine → ammonium + inosine  (cytosol)
   Genes: Ada

6. purine-nucleoside phosphorylase (Inosine) (PUNP5), EC 2.4.2.1, 2.4.2.15
   phosphate + inosine ⇌ alpha-d-ribose 1-phosphate + hypoxanthine  (cytosol)
   Genes: Pnp

7. purine-nucleoside phosphorylase (Deoxyinosine) (PUNP6), EC 2.4.2.1, 2.4.2.4
   phosphate + deoxyinosine ⇌ 2-deoxy-d-ribose 1-phosphate + hypoxanthine  (cytosol)
   Genes: Pnp

8. purine-nucleoside phosphorylase (Deoxyadenosine) (PUNP2), EC 2.4.2.1
   phosphate + deoxyadenosine ⇌ adenine + 2-deoxy-d-ribose 1-phosphate  (cytosol)
   Genes: Pnp

9. purine-nucleoside phosphorylase (Deoxyguanosine) (PUNP4), EC 2.4.2.1, 2.4.2.4
   phosphate + deoxyguanosine ⇌ 2-deoxy-d-ribose 1-phosphate + guanine  (cytosol)
   Genes: Pnp

10. purine-nucleoside phosphorylase (Guanosine) (PUNP3), EC 2.4.2.1, 2.4.2.15
   phosphate + guanosine ⇌ alpha-d-ribose 1-phosphate + guanine  (cytosol)
   Genes: Pnp

11. xanthine oxidase (hypoxanthine) (XAO2), EC 1.17.3.2
   h2o + o2 + hypoxanthine → hydrogen peroxide + xanthine  (cytosol)
   Genes: Xdh

12. xanthine dehydrogenase (XAND), EC 1.17.1.4
   h2o + NAD+ + xanthine → H+ + NADH + urate c5h4n4o3  (cytosol)
   Genes: Xdh

13. RE2888 (RE2888C)
   hydrogen peroxide + urate c5h4n4o3 ⇌ urea ch4n2o + alloxan  (cytosol)
   Genes: Tpo or Prdx6

14. xanthine  oxidase (XAO), EC 1.17.3.2
   h2o + o2 + xanthine → hydrogen peroxide + urate c5h4n4o3  (cytosol)
   Genes: Xdh

15. Adenosine deaminase, extracellular (ADAe), EC 3.5.4.4
   H+ + h2o + adenosine → ammonium + inosine  (extracellular space)
   Genes: Ada

16. glutamine phosphoribosyldiphosphate amidotransferase (GLUPRT), EC 2.4.2.14
   h2o + l-glutamine + 5-phospho-alpha-d-ribose 1-diphosphate → diphosphate + l-glutamate(1-) + 5-phospho-beta-d-ribosylamine  (cytosol)
   Genes: Ppat

17. phosphoribosylglycinamide synthase (PRAGSr), EC 6.3.4.13
   atp c10h12n5o13p3 + glycine + 5-phospho-beta-d-ribosylamine → H+ + phosphate + adp c10h12n5o10p2 + n1-(5-phospho-d-ribosyl)glycinamide  (cytosol)
   Genes: Gart

18. phosphoribosylglycinamide formyltransferase (GARFT), EC 2.1.2.2
   10-formyltetrahydrofolate + n1-(5-phospho-d-ribosyl)glycinamide → H+ + 5,6,7,8-tetrahydrofolate + n2-formyl-n1-(5-phospho-d-ribosyl)glycinamide  (cytosol)
   Genes: Gart

19. phosphoribosylformylglycinamidine synthase (PRFGS), EC 6.3.5.3
   atp c10h12n5o13p3 + h2o + l-glutamine + n2-formyl-n1-(5-phospho-d-ribosyl)glycinamide → H+ + l-glutamate(1-) + phosphate + adp c10h12n5o10p2 + 2-(formamido)-n1-(5-phospho-d-ribosyl)acetamidine  (cytosol)
   Genes: Pfas

20. 2-(Formamido)-N1-(5-phosphoribosyl)acetamidine cyclo-ligase (ADP-forming) Purine metabolism EC:6.3.3.1 (PRAIS)
   atp c10h12n5o13p3 + 2-(formamido)-n1-(5-phospho-d-ribosyl)acetamidine → 2 H+ + phosphate + adp c10h12n5o10p2 + 5-amino-1-(5-phospho-d-ribosyl)imidazole  (cytosol)
   Genes: Gart

21. phosphoribosylaminoimidazole carboxylase (AIRCr), EC 4.1.1.21
   co2 + 5-amino-1-(5-phospho-d-ribosyl)imidazole ⇌ H+ + 5-amino-1-(5-phospho-d-ribosyl)imidazole-4-carboxylate  (cytosol)
   Genes: Paics

22. phosphoribosylaminoimidazolesuccinocarboxamide synthase (PRASCS)
   l-aspartate(1-) + atp c10h12n5o13p3 + 5-amino-1-(5-phospho-d-ribosyl)imidazole-4-carboxylate ⇌ H+ + phosphate + adp c10h12n5o10p2 + (s)-2-[5-amino-1-(5-phospho-d-ribosyl)imidazole-4-carboxamido]succinate  (cytosol)
   Genes: Paics

23. adenylosuccinate lyase (ADSL2)
   (s)-2-[5-amino-1-(5-phospho-d-ribosyl)imidazole-4-carboxamido]succinate → fumarate + 5-amino-1-(5-phospho-d-ribosyl)imidazole-4-carboxamide  (cytosol)
   Genes: Adsl

24. phosphoribosylaminoimidazolecarboxamide formyltransferase (AICART), EC 2.1.2.3
   5-amino-1-(5-phospho-d-ribosyl)imidazole-4-carboxamide + 10-formyltetrahydrofolate ⇌ 5,6,7,8-tetrahydrofolate + 5-formamido-1-(5-phospho-d-ribosyl)imidazole-4-carboxamide  (cytosol)
   Genes: Atic

25. IMP cyclohydrolase (IMPC), EC 2.1.2.3, 3.5.4.10
   5-formamido-1-(5-phospho-d-ribosyl)imidazole-4-carboxamide → h2o + imp c10h11n4o8p  (cytosol)
   Genes: Atic

26. 5'-nucleotidase (IMP) (NTD11), EC 3.1.3.5, 3.1.3.99
   h2o + imp c10h11n4o8p → phosphate + inosine  (cytosol)
   Genes: Nt5c2 or Nt5c1b or Nt5c1a or Nt5c3a or Nt5e

27. NADH:Guanosine-5-Phosphate Oxidoreductase (Deaminating) (r0276)
   ammonium + NADP+ + imp c10h11n4o8p ⇌ 2 H+ + NADPH + gmp c10h12n5o8p  (cytosol)
   Genes: Gmpr2 or Gmpr

28. 5'-nucleotidase (dAMP), lysosome (NTD6l), EC 3.1.3.5, 3.1.3.89
   h2o + damp(2-) → phosphate + 2-deoxyadenosine  (lysosome)
   Genes: Acp2 or Acp3 or Acp6 or Acp5

29. 5'-nucleotidase (AMP), lysosome (NTD7l), EC 3.1.3.5
   h2o + amp c10h12n5o7p → phosphate + adenosine  (lysosome)
   Genes: Acp2 or Acp3 or Acp6 or Acp5

30. 5'-nucleotidase (dGMP), lysosomal (NTD8l), EC 3.1.3.5, 3.1.3.89
   h2o + DGMP → phosphate + deoxyguanosine  (lysosome)
   Genes: Acp2 or Acp3 or Acp6 or Acp5

31. 5'-nucleotidase (GMP), lysosome (NTD9l), EC 3.1.3.5
   h2o + gmp c10h12n5o8p → phosphate + guanosine  (lysosome)
   Genes: Acp2 or Acp3 or Acp6 or Acp5

32. Pyrophosphate phosphohydrolase EC:3.6.1.1 (r0009)
   h2o + diphosphate → H+ + 2 phosphate  (peroxisome)
   Genes: Ppa1 or Lhpp or LOC100756805

33. AMP:pyrophosphate phosphoribosyltransferase Purine metabolism EC:2.4.2.7 (r0051), EC 2.4.2.8
   diphosphate + amp c10h12n5o7p ⇌ adenine + 5-phospho-alpha-d-ribose 1-diphosphate  (extracellular space)
   Genes: Hprt1 and Aprt

34. xanthine oxidase (XAO2x), EC 1.17.3.2
   h2o + o2 + hypoxanthine → hydrogen peroxide + xanthine  (peroxisome)
   Genes: Xdh

35. xanthine dehydrogenase, peroxisomal (XANDp), EC 1.17.1.4
   h2o + NAD+ + xanthine → H+ + NADH + urate c5h4n4o3  (peroxisome)
   Genes: Xdh

36. xanthine oxidase,peroxisomal (XAOx), EC 1.17.3.2
   h2o + o2 + xanthine → hydrogen peroxide + urate c5h4n4o3  (peroxisome)
   Genes: Xdh

Genes: Slc25a17, Gart, Nt5c2, Nt5c1a, Nt5c3a, Nt5c, Nt5e, Nt5c1b, Nt5m, Cnp, Acp2, Acp3, Acp6, Acp5, Acp4, Ada, Adsl, Atic, Paics, Ppat, Pfas, Pnp, Ppa1, Lhpp, LOC100756805, Hprt1, Aprt, Gmpr2, Gmpr, Tpo, Prdx6, Xdh